AGORA2 Staphylococcus aureus subsp aureus IS 3: Inositol phosphate metabolism
Organism: Staphylococcus aureus subsp aureus IS 3
3 reactions and 1 gene.

1. Myo-Inositol 1-Phosphatase, EC 3.1.3.25
   H2O + 1D-myo-inositol 1-phosphate(2-) → myo-inositol + phosphate  (cytosol)
   Genes: IS3_RS13770
   Rhea 27673; KEGG R01185; MetaNetX MNXR101570

2. Myo-Inositol 3-Phosphatase, EC 3.1.3.25
   H2O + 1D-myo-inositol 3-phosphate(2-) → myo-inositol + phosphate  (cytosol)
   Genes: IS3_RS13770
   Rhea 30742; KEGG R01187; MetaNetX MNXR101574

3. Myo-Inositol 4-Phosphatase, EC 3.1.3.25
   H2O + 1D-myo-inositol 4-phosphate(2-) → myo-inositol + phosphate  (cytosol)
   Genes: IS3_RS13770
   Rhea 30738; KEGG R01186; MetaNetX MNXR101579